Degradation of aromatic compounds - Brachyistius frenatus (kelp perch)
KEGG pathway bfre01220
Organism: Brachyistius frenatus (kelp perch) (Eukaryotes > Animals > Fishes > other Teleostei)
Derived from the reference map by orthology, which does not show that the pathway is active here.
Class: Pathway map

Microorganisms are known to be capable of degrading diverse chemical substances including man-made chemicals in the environment that are mostly aromatic compounds. This diagram illustrates combination patterns of reaction modules for biodegradation of aromatic compounds, consisting of three main types of ring dihydroxylation modules, followed by meta- or ortho-cleavage modules, together with an optional preprocessing module for converting methyl group to carboxyl group on the aromatic ring.

Reactions:
- epsilon-Caprolactone => 6-Hydroxyhexanoic acid. epsilon-Caprolactone + H2O <=> 6-Hydroxyhexanoic acid (R03751, EC 3.1.1.17). Catalysed by gluconolactonase: rgn (138634336).
- 6-Hydroxyhexanoic acid => Adipate semialdehyde. 6-Hydroxyhexanoic acid + NADP+ <=> Adipate semialdehyde + NADPH + H+ (R05231, EC 1.1.1.2). Catalysed by alcohol dehydrogenase (NADP+): akr1a1a (138627191), akr1a1b (138633478).
- 1-Hydroxymethylnaphthalene => 1-Naphthaldehyde. 1-Hydroxymethylnaphthalene + NAD+ <=> 1-Naphthaldehyde + NADH + H+ (R06917, EC 1.1.1.1). Catalysed by S-(hydroxymethyl)glutathione dehydrogenase / alcohol dehydrogenase: 138622751, 138622753, 138633490.
- (2-Naphthyl)methanol => 2-Naphthaldehyde. (2-Naphthyl)methanol + NAD+ <=> 2-Naphthaldehyde + NADH + H+ (R06927, EC 1.1.1.1). Catalysed by S-(hydroxymethyl)glutathione dehydrogenase / alcohol dehydrogenase: 138622751, 138622753, 138633490.
